bin52.mdl (vicru93/Community-scale-metabolic-modelling-in-AD), a genome-scale metabolic model of an organism or community that the file does not name: subsystems with one or two reactions
The model file names no subsystems; reactions are grouped by the subsystem or pathway that their identifiers have in BiGG, VMH, KEGG or MetaCyc, so a group may be only a fragment of its pathway.

Amino Acid Metabolism
- H2O + gly-asp-L ⇌ Glycine + L-Aspartate in the cytosol. aminopeptidase (EC 3.4.13.18), encoded by bin52.fa_assembly.RAST.CDS.437_mRNA and bin52.fa_assembly.RAST.CDS.437.
- H2O + gly-glu-L ⇌ L-Glutamate + Glycine in the cytosol. methionyl aminopeptidase, encoded by bin52.fa_assembly.RAST.CDS.437_mRNA and bin52.fa_assembly.RAST.CDS.437.

Pentose and glucuronate interconversions
- UTP + Glucose-1-phosphate → PPi + UDP-glucose in the cytosol. UTP:alpha-D-glucose-1-phosphate uridylyltransferase (EC 2.7.7.9), encoded by bin52.fa_assembly.RAST.CDS.660 and bin52.fa_assembly.RAST.CDS.660_mRNA.
- H2O + 2 NAD + UDP-glucose ⇌ 2 NADH + 3 H+ + UDPglucuronate in the cytosol. UDP-glucose:NAD+ 6-oxidoreductase (EC 1.1.1.22), encoded by bin52.fa_assembly.RAST.CDS.895 and bin52.fa_assembly.RAST.CDS.895_mRNA.

(aminomethyl)phosphonate degradation
- H2O + PPi → 2 Phosphate + H+ in the cytosol. diphosphate phosphohydrolase (EC 3.6.1.1), encoded by bin52.fa_assembly.RAST.CDS.291 and bin52.fa_assembly.RAST.CDS.291_mRNA.

Cysteine Metabolism
- H2S2O3 + O-Acetyl-L-serine + trdrd → Acetate + H+ + Sulfite + L-Cysteine + trdox in the cytosol. O3-acetyl-L-serine:thiosulfate 2-amino-2-carboxyethyltransferase (reducing, L-cysteine-forming) (EC 2.5.1.49, 2.5.1.47), encoded by bin52.fa_assembly.RAST.CDS.10_mRNA and bin52.fa_assembly.RAST.CDS.10.
- H2O + Adenosine 3-5-bisphosphate → Phosphate + AMP in the cytosol. Adenosine 3',5'-bisphosphate 3'-phosphohydrolase (EC 3.1.3.7), encoded by (bin52.fa_assembly.RAST.CDS.392_mRNA and bin52.fa_assembly.RAST.CDS.392) or (bin52.fa_assembly.RAST.CDS.353 and bin52.fa_assembly.RAST.CDS.353_mRNA and bin52.fa_assembly.RAST.CDS.393_mRNA and bin52.fa_assembly.RAST.CDS.393).

Taurine and hypotaurine metabolism
- ATP + Acetate ⇌ ADP + Acetylphosphate in the cytosol. ATP:acetate phosphotransferase (EC 2.7.2.1, 2.7.2.15), encoded by bin52.fa_assembly.RAST.CDS.352_mRNA and bin52.fa_assembly.RAST.CDS.352.
- Phosphate + Acetyl-CoA → CoA + Acetylphosphate in the cytosol. acetyl-CoA:phosphate acetyltransferase (EC 2.3.1.8), no gene assigned.

Phenylalanine metabolism
- NAD + CoA + Acetaldehyde ⇌ NADH + Acetyl-CoA + H+ in the cytosol. acetaldehyde:NAD+ oxidoreductase (CoA-acetylating) (EC 1.2.1.10), encoded by bin52.fa_assembly.RAST.CDS.295 or (bin52.fa_assembly.RAST.CDS.295 and bin52.fa_assembly.RAST.CDS.493_mRNA and bin52.fa_assembly.RAST.CDS.493).
- 2-Oxoglutarate + L-Phenylalanine ⇌ L-Glutamate + Phenylpyruvate in the cytosol. L-Phenylalanine:2-oxoglutarate aminotransferase (EC 2.6.1.9, 2.6.1.5, 2.6.1.1, 2.6.1.58, 2.6.1.57), encoded by bin52.fa_assembly.RAST.CDS.860.

Selenoamino acid metabolism
- H2O + ATP + Selenomethionine → Phosphate + PPi + H+ + Se-Adenosylselenomethionine in the cytosol. ATP:L-selenomethione S-adenosyltransferase (EC 2.5.1.6), encoded by bin52.fa_assembly.RAST.CDS.698_mRNA and bin52.fa_assembly.RAST.CDS.698.

Riboflavin metabolism
- ATP + Riboflavin ⇌ ADP + FMN + H+ in the cytosol. ATP:riboflavin 5'-phosphotransferase (EC 2.7.1.26), encoded by bin52.fa_assembly.RAST.CDS.105.
- ATP + FMN → PPi + FAD in the cytosol. ATP:FMN adenylyltransferase (EC 2.7.7.2), encoded by bin52.fa_assembly.RAST.CDS.105.

Peptidoglycan Metabolism
- ATP + NH3 + Undecaprenyl-diphospho-N-acetylmuramoyl-(N-acetylglucosamine)-L-alanyl-D-glutamyl-L-lysyl-D-alanyl-D-alanine → ADP + Phosphate + H+ + Undecaprenyl-diphospho-N-acetylmuramoyl-(N-acetylglucosamine)-L-alanyl-D-glutaminyl-L-lysyl-D-alanyl-D-alanine in the cytosol. Undecaprenyl-diphospho-N-acetylmuramoyl-(N-acetylglucosamine)- (EC 6.3.1.2), encoded by bin52.fa_assembly.RAST.CDS.827_mRNA and bin52.fa_assembly.RAST.CDS.827.

Purine and Pyrimidine Biosynthesis
- H+ + dATP + GMP ⇌ GDP + dADP in the cytosol. guanylate kinase (GMP:dATP), encoded by bin52.fa_assembly.RAST.CDS.583 and bin52.fa_assembly.RAST.CDS.287 and bin52.fa_assembly.RAST.CDS.583_mRNA and bin52.fa_assembly.RAST.CDS.287_mRNA.

Oxidoreduction of electron transfer metabolites
- NADH [cytosol] + 4.5 H+ [cytosol] + Ubiquinone-8 [cytosol] → NAD [cytosol] + 3.5 H+ [extracellular space] + Ubiquinol-8 [cytosol]. NADH dehydrogenase (ubiquinone-8 & 3.5 protons) (EC 1.6.5.3), encoded by bin52.fa_assembly.RAST.CDS.427 and bin52.fa_assembly.RAST.CDS.427_mRNA.

rubber biosynthesis
- Isopentenyldiphosphate + Farnesyldiphosphate → PPi + H+ + trans,trans,cis-Geranylgeranyl diphosphate in the cytosol. Farnesyl diphosphate:Isopentenyl diphosphate farnesyl cistransferase (EC 2.5.1.-), encoded by bin52.fa_assembly.RAST.CDS.512 and bin52.fa_assembly.RAST.CDS.512_mRNA.

Tryptophan metabolism
- H2O + L-Tryptophan → NH3 + Pyruvate + indol in the cytosol. L-tryptophan indole-lyase (deaminating; pyruvate-forming) (EC 4.1.99.1), encoded by bin52.fa_assembly.RAST.CDS.7_mRNA and bin52.fa_assembly.RAST.CDS.7.
- 2-Amino-3-carboxymuconate semialdehyde → H2O + Quinolinate in the cytosol. rxn02989, no gene assigned.

Butanoate metabolism
- NADH + H+ + Butanal → NAD + n-Butanol in the cytosol. rxn02527 (EC 1.1.1.-), encoded by bin52.fa_assembly.RAST.CDS.201 and bin52.fa_assembly.RAST.CDS.201_mRNA.
- ATP + CoA + Acetoacetate → PPi + AMP + H+ + Acetoacetyl-CoA in the cytosol. Acetoacetate:CoA ligase (AMP-forming) (EC 6.2.1.16), encoded by bin52.fa_assembly.RAST.CDS.504 and bin52.fa_assembly.RAST.CDS.504_mRNA.

Fructose and mannose metabolism
- D-fructose-1-phosphate ⇌ Glycerone-phosphate + D-Glyceraldehyde in the cytosol. D-Fructose 1-phosphate D-glyceraldehyde-3-phosphate-lyase (EC 4.1.2.13), encoded by bin52.fa_assembly.RAST.CDS.555 and bin52.fa_assembly.RAST.CDS.555_mRNA.
- D-mannose-6-phosphate ⇌ D-Mannose1-phosphate in the cytosol. D-Mannose 6-phosphate 1,6-phosphomutase (EC 5.4.2.8), encoded by bin52.fa_assembly.RAST.CDS.704_mRNA and bin52.fa_assembly.RAST.CDS.704.

Glutathione metabolism
- H2O2 + 2 GSH → 2 H2O + Oxidized glutathione in the cytosol. Glutathione:hydrogen-peroxide oxidoreductase (EC 1.11.1.9), encoded by bin52.fa_assembly.RAST.CDS.849 and bin52.fa_assembly.RAST.CDS.785.
- NADP + Isocitrate → NADPH + CO2 + 2-Oxoglutarate in the cytosol. Isocitrate:NADP+ oxidoreductase (decarboxylating) (EC 1.1.1.42), no gene assigned.

Methionine Metabolism
- H2O + L-Methionine + trdox ⇌ trdrd + L-Methionine (R)-S-oxide in the cytosol. L-methionine:thioredoxin-disulfide S-oxidoreductase [L-methionine (R)-S-oxide-forming] (EC 1.8.4.14), encoded by bin52.fa_assembly.RAST.CDS.819_mRNA and bin52.fa_assembly.RAST.CDS.819.

Thiamine metabolism
- Pyruvate + H+ + Glyceraldehyde3-phosphate → CO2 + 1-deoxy-D-xylulose5-phosphate in the cytosol. 1-Deoxy-D-xylulose-5-phosphate pyruvate-lyase (carboxylating) (EC 2.2.1.7), encoded by bin52.fa_assembly.RAST.CDS.42_mRNA and bin52.fa_assembly.RAST.CDS.42.
- ATP + Thiamin → AMP + TPP + H+ in the cytosol. ATP:thiamine diphosphotransferase (EC 2.7.6.2), no gene assigned.

Streptomycin biosynthesis
- ATP + D-Glucose ⇌ ADP + H+ + D-glucose-6-phosphate in the cytosol. ATP:D-glucose 6-phosphotransferase (EC 2.7.1.1, 2.7.1.2), encoded by bin52.fa_assembly.RAST.CDS.228_mRNA and bin52.fa_assembly.RAST.CDS.228.

long-chain fatty acid activation
- ATP + CoA + ocdca → PPi + AMP + H+ + strcoa in the cytosol. acyl-coenzyme A ligase (EC 6.2.1.3), encoded by bin52.fa_assembly.RAST.CDS.504 and bin52.fa_assembly.RAST.CDS.504_mRNA.
- ATP + CoA + Myristic acid → PPi + AMP + H+ + Myristoyl-CoA in the cytosol. acyl-coenzyme A ligase (EC 6.2.1.3), encoded by bin52.fa_assembly.RAST.CDS.504 and bin52.fa_assembly.RAST.CDS.504_mRNA.

Vitamin B6 metabolism
- L-Glutamine + Glyceraldehyde3-phosphate + D-Ribulose5-phosphate → 3 H2O + Phosphate + Pyridoxal phosphate + L-Glutamate + H+ in the cytosol. Pyridoxal 5-phosphate synthase, encoded by bin52.fa_assembly.RAST.CDS.809 and bin52.fa_assembly.RAST.CDS.810_mRNA and bin52.fa_assembly.RAST.CDS.810 and bin52.fa_assembly.RAST.CDS.809_mRNA.
- 2-Oxoglutarate + 4-(Phosphonooxy)-threonine ⇌ L-Glutamate + 2-Oxo-3-hydroxy-4-phosphobutanoate in the cytosol. O-Phospho-4-hydroxy-L-threonine:2-oxoglutarate aminotransferase (EC 2.6.1.52), encoded by bin52.fa_assembly.RAST.CDS.619_mRNA and bin52.fa_assembly.RAST.CDS.619.

Nucleotide Metabolism
- AMP + Triphosphate ⇌ ADP + PPi in the cytosol. adenylate kinase (Inorganic triphosphate), encoded by bin52.fa_assembly.RAST.CDS.438_mRNA and bin52.fa_assembly.RAST.CDS.438.

arsenic detoxification (mammals)
- Arsenite [cytosol] ⇌ Arsenite [extracellular space]. arsenite transporter via uniport, encoded by bin52.fa_assembly.RAST.CDS.822 and bin52.fa_assembly.RAST.CDS.822_mRNA.

sedoheptulose bisphosphate bypass
- ATP + Sedoheptulose7-phosphate → ADP + H+ + Sedoheptulose 1,7-bisphosphate in the cytosol. ATP:Sedoheptulose 7-phosphate 1-phosphotransferase (EC 2.7.1.11), encoded by bin52.fa_assembly.RAST.CDS.360 and bin52.fa_assembly.RAST.CDS.360_mRNA.

Fatty acid activation
- ATP + CoA + octadecenoate → PPi + AMP + Octadecenoyl-CoA in the cytosol. fatty-acid--CoA ligase (octadecenoate), encoded by bin52.fa_assembly.RAST.CDS.504 and bin52.fa_assembly.RAST.CDS.504_mRNA.

S-methyl-5'-thioadenosine degradation III
- H2O + H+ + 5-Methylthioadenosine ⇌ NH3 + 5'-Deoxy-5'-methylthioinosine in the cytosol. S-methyl-5'-thioadenosine amidohydrolase (EC 3.5.4.31), encoded by bin52.fa_assembly.RAST.CDS.324 or bin52.fa_assembly.RAST.CDS.324.

ATP biosynthesis
- ADP [cytosol] + Phosphate [cytosol] + 4 H+ [extracellular space] ⇌ H2O [cytosol] + ATP [cytosol] + 3 H+ [cytosol]. F(1)-ATPase (EC 3.6.3.14, 7.1.2.2), encoded by bin52.fa_assembly.RAST.CDS.297 and bin52.fa_assembly.RAST.CDS.304 and bin52.fa_assembly.RAST.CDS.301 and bin52.fa_assembly.RAST.CDS.304_mRNA and bin52.fa_assembly.RAST.CDS.298 and bin52.fa_assembly.RAST.CDS.301_mRNA and bin52.fa_assembly.RAST.CDS.299 and bin52.fa_assembly.RAST.CDS.298_mRNA and bin52.fa_assembly.RAST.CDS.299_mRNA and bin52.fa_assembly.RAST.CDS.300_mRNA and bin52.fa_assembly.RAST.CDS.300 and bin52.fa_assembly.RAST.CDS.297_mRNA.

methylerythritol phosphate pathway I
- H2O + 1-Hydroxy-2-methyl-2-butenyl 4-diphosphate + Oxidized-flavodoxins ⇌ 2 H+ + 2-C-methyl-D-erythritol2-4-cyclodiphosphate + Reduced-flavodoxins in the cytosol. [c0] (EC 1.17.7.3), encoded by bin52.fa_assembly.RAST.CDS.58_mRNA and bin52.fa_assembly.RAST.CDS.58.

thioredoxin pathway
- NADP + Red-Thioredoxin ⇌ NADPH + H+ + Ox-Thioredoxin in the cytosol. NADPH-thioredoxin reductase (EC 1.8.1.9), encoded by bin52.fa_assembly.RAST.CDS.653_mRNA and bin52.fa_assembly.RAST.CDS.653 and bin52.fa_assembly.RAST.CDS.499 and bin52.fa_assembly.RAST.CDS.499_mRNA.

thiazole biosynthesis I (facultative anaerobic bacteria)
- C15812 + Adenylated-ThiS-Proteins + 2 Reducedferredoxin → AMP + Sulfur-Carrier-Proteins-ThiI + C-terminal Gly-NH-CH(2)-C(O)SH residue + 2 Oxidizedferredoxin in the cytosol. [c0], encoded by bin52.fa_assembly.RAST.CDS.366_mRNA and bin52.fa_assembly.RAST.CDS.366.

glycogen degradation I
- Phosphate + Maltotetraose ⇌ Glucose-1-phosphate + Amylotriose in the cytosol. maltodextrin phosphorylase (EC 2.4.1.1), encoded by bin52.fa_assembly.RAST.CDS.348_mRNA and bin52.fa_assembly.RAST.CDS.348.

thiazole component of thiamine diphosphate biosynthesis I
- L-Cysteine + Sulfur-Carrier-Proteins-ThiI → L-Alanine + C15812 in the cytosol. cysteine:[ThiI sulfur-carrier protein]-L-cysteine sulfurtransferase desulfurase, encoded by bin52.fa_assembly.RAST.CDS.679.

Nitrogen metabolism
- 2 H+ + Carbamate → CO2 + NH3 in the cytosol. carbamate hydro-lyase (EC 3.5.1.110, 4.2.1.104), no gene assigned.
- H2O + CO2 → H+ + H2CO3 in the cytosol. carbonate hydro-lyase (carbon-dioxide-forming) (EC 4.2.1.1), no gene assigned.

Transport, Peroxisomal
- H2O [extracellular space] ⇌ H2O [cytosol]. H2Ot5, no gene assigned.
- NH3 [extracellular space] ⇌ NH3 [cytosol]. Ammonia transport via diffusion, no gene assigned.

Lysine degradation
- 2-Oxo-6-aminocaproate → H2O + H+ + delta1-Piperideine-2-carboxylate in the cytosol. 6-Amino-2-oxohexanoate cyclation, no gene assigned.
- NADH + H+ + Crotonyl-CoA → NAD + Butyryl-CoA in the cytosol. Butanoyl-CoA:(acceptor) 2,3-oxidoreductase (EC 1.3.1.44, 1.3.8.1), no gene assigned.

Valine, leucine and isoleucine biosynthesis
- H+ + 2-isopropyl-3-oxosuccinate → CO2 + 4MOP in the cytosol. 2-Oxo-4-methyl-3-carboxypentanoate decarboxylation, no gene assigned.
- 3-Methyl-2-oxobutanoate + H2O + Acetyl-CoA → 2-Isopropylmalate + CoA + H+ in the cytosol. acetyl-CoA:3-methyl-2-oxobutanoate C-acetyltransferase (thioester-hydrolysing, carboxymethyl-forming) (EC 4.1.3.12, 2.3.3.13), no gene assigned.

Nucleotide Salvage Pathway
- H2O + ATP + H+ → NH3 + ITP in the cytosol. ATP aminohydrolase (EC 3.5.4.18), no gene assigned.

Transport, Endoplasmic Reticular
- O2 [extracellular space] → O2 [cytosol]. O2 transport via diffusion, no gene assigned.

aminopropanol phosphate biosynthesis II
- H+ + L-2-Amino-acetoacetate → CO2 + Aminoacetone in the cytosol. L-2-amino-3-oxobutanoate decarboxylation (spontaneous), no gene assigned.

L-lysine degradation VII
- H2O2 + 2-Oxo-6-aminocaproate → H2O + CO2 + 5-Aminopentanoate in the cytosol. RXN-8243, no gene assigned.

Citric Acid Cycle
- Citrate → Isocitrate in the cytosol. citrate hydroxymutase (EC 4.2.1.3), no gene assigned.

Transport, Vacuolar
- L-Glutamine [extracellular space] + H+ [extracellular space] → L-Glutamine [cytosol] + H+ [cytosol]. L-glutamine reversible transport via proton symport, no gene assigned.

superpathway of (Kdo)2-lipid A biosynthesis
- D-Ribulose5-phosphate → D-Arabinose5-phosphate in the cytosol. D-arabinose-5-phosphate aldose-ketose-isomerase (EC 5.3.1.13), no gene assigned.

Cofactor Metabolism
- sirohydrochlorin 2 + Fe2+ → 2 H+ + Siroheme in the cytosol. sirohydrochlorin ferrochetalase, no gene assigned.

Styrene degradation
- Acetyl-CoA + H+ + L-Lactate → Lactoyl-CoA + Acetate in the cytosol. rxn03798 (EC 2.8.3.1), no gene assigned.

Threonine and Lysine Metabolism
- NADPH + NH3 + 2 H+ + tetrahydrodipicolinate → meso-2,6-Diaminopimelate + NADP in the cytosol. diaminopimelate dehydrogenase, no gene assigned.

Membrane Lipid Metabolism
- Dodecanoyl-ACP + Malonyl-acyl-carrierprotein- + NADPH → HMA + NADP + CO2 + ACP in the cytosol. 3-hydroxy-myristoyl-ACP synthesis, no gene assigned.

Valine, leucine, and isoleucine metabolism
- NAD + 2-Isopropylmalate → NADH + CO2 + 4MOP in the cytosol. 3-isopropylmalate dehydrogenase, no gene assigned.

Fatty Acid Degradation
- 2 Acetyl-CoA → CoA + Acetoacetyl-CoA in the cytosol. Acetyl-CoA:acetyl-CoA C-acetyltransferase (EC 2.3.1.9), no gene assigned.
- Octanoyl-CoA + H2O → CoA + H+ + octanoate in the cytosol. fatty-acid-CoA thioesterase (octanoate), no gene assigned.

L-lysine biosynthesis I
- L-Aspartate4-semialdehyde + Pyruvate → Dihydrodipicolinate + 2 H2O + H+ in the cytosol. L-Aspartate-4-semialdehyde hydro-lyase (adding pyruvate and cyclizing) (EC 4.2.1.52), no gene assigned.

Teichoic acid biosynthesis
- all-trans-Hexaprenyl diphosphate + Isopentenyldiphosphate → PPi + H+ + all-trans-Heptaprenyl diphosphate in the cytosol. trans-hexaprenyltranstransferase (EC 2.5.1.30, 2.5.1.-), no gene assigned.

Cell Envelope Biosynthesis
- octanoate + ATP + ACP → Octanoyl-ACP + PPi + AMP + H+ in the cytosol. acyl-[acyl-carrier-protein] synthetase  (n-C8:0) (EC 6.2.1.47, 6.2.1.20), no gene assigned.

Carbon fixation pathways in prokaryotes
- NADPH + Acrylyl-CoA → NADP + Propionyl-CoA in the cytosol. propanoyl-CoA:NADP+ 2-oxidoreductase (EC 1.3.1.84, 1.3.1.-), no gene assigned.
- NADH + H+ + Fumarate → NAD + Succinate in the cytosol. succinate:NAD+ oxidoreductase (EC 1.3.1.6), no gene assigned.

Citrate cycle (TCA cycle)
- ATP + CoA + Succinate → ADP + Phosphate + Succinyl-CoA in the cytosol. Succinate:CoA ligase (ADP-forming) (EC 6.2.1.5), no gene assigned.

Fatty acid elongation
- 6 NADPH + Acetyl-CoA + 9 H+ + 3 Malonyl-CoA → 3 H2O + 6 NADP + 3 CoA + 3 CO2 + Octanoyl-CoA in the cytosol. fatty acyl-CoA synthase (n-C8:0CoA), lumped reaction, no gene assigned.
- 14 NADPH + Acetyl-CoA + 20 H+ + 7 Malonyl-CoA → 6 H2O + 14 NADP + 8 CoA + 7 CO2 + Palmitate in the cytosol. b-ketoacyl synthetase (palmitate, n-C16:0), no gene assigned.

NAD de novo biosynthesis IV (anaerobic)
- L-Aspartate + Fumarate → Succinate + H+ + Iminoaspartate in the cytosol. L-aspartate : fumarate oxidoreductase (deaminating) (EC 1.4.3.16), no gene assigned.

L-isoleucine degradation I
- NADH + CO2 + 2-Methylbutyryl-CoA → NAD + CoA + 3MOP in the cytosol. (S)-3-methyl-2-oxopentanoate:NAD+ 2-oxidoreductase (CoA-methylbutanoylating) (EC 1.2.1.25, 1.2.1.-), no gene assigned.

Fatty Acid Metabolism
- 2 NADPH + 3 H+ + Malonyl-CoA + Palmitate → H2O + 2 NADP + CoA + CO2 + ocdca in the cytosol. fatty acid synthase (n-C18:0), no gene assigned.

Alanine and Aspartate Metabolism
- NH3 + Pyruvate + FADH2 → H2O + FAD + H+ + D-Alanine in the cytosol. D-Amino acid dehydrogenase (EC 1.4.99.1), no gene assigned.

D-Glutamine and D-glutamate metabolism
- ATP + L-Alanine + UDP-MurNAc → UDP-N-acetylmuramoyl-L-alanine + ADP + Phosphate + H+ in the cytosol. UDP-N-acetylmuramate:L-alanine ligase (ADP-forming) (EC 6.3.2.8), no gene assigned.
- ATP + D-Glutamate + UDP-N-acetylmuramoyl-L-alanine → ADP + Phosphate + H+ + UDP-N-acetylmuramoyl-L-alanyl-D-glutamate in the cytosol. UDP-N-acetylmuramoyl-L-alanine:D-glutamate ligase(ADP-forming) (EC 6.3.2.9), no gene assigned.

L-valine degradation I
- NADH + CO2 + Isobutyryl-CoA → NAD + CoA + 3-Methyl-2-oxobutanoate in the cytosol. 3-methyl-2-oxobutanoate:NAD+ oxidoreductase (CoA-mehtylpropanoylating) (EC 1.2.1.25), no gene assigned.